Lactobacillus_kullabergensis_Biut2GF (mSoraya/microbial_interactions): Cysteine Metabolism
Organism: Lactobacillus kullabergensis
4 reactions and 4 genes.
The model file names no subsystems; reactions are grouped by the subsystem or pathway that their identifiers have in BiGG, VMH, KEGG or MetaCyc, so a group may be only a fragment of its pathway.

- Cys-Gly + H2O => L-Cysteine + Glycine in the cytosol. Alanyl aminopeptidase (cys-gly) (EC 3.4.13.18), encoded by WP_045927435.1 or WP_045928007.1.
- L-Cysteine => L-Alanine + Sulfur in the cytosol. Cysteine desulfurase, encoded by WP_045928007.1.
- ATP + GTP + H2O + Sulfate => Adenosine 5'-phosphosulfate + GDP + Phosphate + Diphosphate in the cytosol. Sulfate adenyltransferase (EC 2.7.7.4), encoded by WP_045928030.1.
- 5 H+ + 3 NADPH + Sulfite => 3 H2O + Hydrogen sulfide + 3 NADP+ in the cytosol. Sulfite reductase  NADPH2 (EC 1.8.1.2), encoded by WP_045927752.1.

Genes: WP_045927435.1, WP_045928007.1, WP_045928030.1, WP_045927752.1